One subsystem of Path2Models BMID000000141991, a genome-scale metabolic model of Bacillus cereus (strain B4264): 4 reactions and 7 genes.
The model assigns no subsystems; reactions are grouped by the KEGG pathway of their KEGG reaction, so a group may be only a fragment of its pathway. Arrows are two-way because the pipeline did not curate directions.

1. R07881, EC 2.8.3.-
   H2O + 2-Naphthoyl-CoA <=> 2 H(+) + CoA + 2-naphthoate  (intracellular)
   Genes: BCB4264_A1863

2. 1-hydroxymethylnaphthalene:NAD+ oxidoreductase, EC 1.1.1.1
   H(+) + NADH(2-) + 1-naphthaldehyde <=> (1-naphthyl)methanol + NAD(+)  (intracellular)
   Genes: BCB4264_A2248 or BCB4264_A2561 or BCB4264_A3114 or BCB4264_A3507 or BCB4264_A4490

3. (2-naphthyl)methanol:NAD+ oxidoreductase, EC 1.1.1.1, 1.1.1.90
   H(+) + NADH(2-) + 2-naphthaldehyde <=> (2-naphthyl)methanol + NAD(+)  (intracellular)
   Genes: BCB4264_A2248 or BCB4264_A2561 or BCB4264_A3114 or BCB4264_A3507 or BCB4264_A4490

4. 2-hydroxy-2H-chromene-2-carboxylate---(3E)-4-(2-hydroxyphenyl)-2-oxobut-3-enoate isomerase, EC 5.99.1.4
   2-hydroxychromene-2-carboxylate <=> (3E)-4-(2-hydroxyphenyl)-2-oxobut-3-enoate  (intracellular)
   Genes: MetaCyc_GI1K_1904_MONOMER

Genes: BCB4264_A1863, BCB4264_A2248, BCB4264_A2561, BCB4264_A3114, BCB4264_A3507, BCB4264_A4490, MetaCyc_GI1K_1904_MONOMER

Subsystem: Naphthalene degradation